One subsystem of C_difficile_630 (cumbof/muODE), a genome-scale metabolic model of an organism or community that the file does not name: 10 reactions and 11 genes.

- H2O + 2 ATP + L-Glutamine + H2CO3 → Phosphate + 2 H+ + 2 ADP + L-Glutamate + Carbamoylphosphate in the cytosol. hydrogen-carbonate:L-glutamine amido-ligase (ADP-forming, carbamate-phosphorylating) (EC 6.3.5.5), encoded by (NC_009089_1_3722 or NC_009089_1_3724) and (NC_009089_1_3723 or NC_009089_1_3725). KEGG R00575; MetaNetX MNXR96485.
- L-Glutamate + Acetyl-CoA → H+ + CoA + N-Acetyl-L-glutamate in the cytosol. Acetyl-CoA:L-glutamate N-acetyltransferase (EC 2.3.1.1), encoded by NC_009089_1_2111 or NC_009089_1_2592. KEGG R00259; MetaNetX MNXR95259.
- ATP + N-Acetyl-L-glutamate ⇌ ADP + n-acetylglutamyl-phosphate in the cytosol. ATP:N-acetyl-L-glutamate 5-phosphotransferase (EC 2.7.2.8), encoded by NC_009089_1_2110. KEGG R02649; MetaNetX MNXR95256.
- Phosphate + NADP + 2-Acetamido-5-oxopentanoate ⇌ H+ + NADPH + n-acetylglutamyl-phosphate in the cytosol. N-acetyl-L-glutamate-5-semialdehyde:NADP+ 5-oxidoreductase (phosphrylating) (EC 1.2.1.38), encoded by NC_009089_1_2112. KEGG R03443; MetaNetX MNXR95530.
- 2-Oxoglutarate + N-Acetylornithine ⇌ L-Glutamate + 2-Acetamido-5-oxopentanoate in the cytosol. N2-Acetyl-L-ornithine:2-oxoglutarate aminotransferase (EC 2.6.1.11), encoded by NC_009089_1_2109. KEGG R02283; MetaNetX MNXR95388.
- H2O + N-Acetylornithine ⇌ Acetate + Ornithine in the cytosol. N2-Acetyl-L-ornithine amidohydrolase (EC 3.5.1.16), encoded by NC_009089_1_72. KEGG R00669; MetaNetX MNXR95377.
- H2O + N-Acetyl-L-citrulline ⇌ Acetate + Citrulline in the cytosol. N-acetyl-L-citrulline amidohydrolase (EC 3.5.1.16), encoded by NC_009089_1_72.
- ATP + L-Aspartate + Citrulline → PPi + 2 H+ + AMP + L-Argininosuccinate in the cytosol. L-Citrulline:L-aspartate ligase (AMP-forming) (EC 6.3.4.5), encoded by NC_009089_1_1848. MetaNetX MNXR95949.
- L-Argininosuccinate ⇌ Fumarate + L-Arginine in the cytosol. 2-(Nomega-L-arginino)succinate arginine-lyase (fumarate-forming) (EC 4.3.2.1), encoded by NC_009089_1_2592. MetaNetX MNXR95948.
- NH3 + 2 ATP + H2CO3 → Phosphate + 2 H+ + 2 ADP + Carbamoylphosphate in the cytosol. rxn07456 (EC 6.3.5.5), encoded by (NC_009089_1_3722 or NC_009089_1_3724) and (NC_009089_1_3723 or NC_009089_1_3725). KEGG R07641; MetaNetX MNXR96486.

Subsystem: L-arginine biosynthesis III (via N-acetyl-L-citrulline)